androstenedione degradation II (anaerobic) in Roseicyclus elongatus
Subsystem of Roseibacterium-elongatum (paromita98/RECONSTRUCTION-OF-GENOME-SCALE-METABOLIC-MODEL), a genome-scale metabolic model of Roseicyclus elongatus. It holds 38 reactions and 3 genes.

reaction | equation | compartment | EC | gene rule | PMID
rxn00598_c0: Succinyl-CoA:acetyl-CoA C-acyltransferase | CoA + 3-Oxoadipyl-CoA -> Acetyl-CoA + Succinyl-CoA | cytosol | 2.3.1.174 | NZ_CP004372_1_2277660_2278862 | -
rxn00676_c0: acetyl-CoA:propanoyl-CoA 2-C-acetyltransferase | Acetyl-CoA + Propionyl-CoA <-> CoA + 2-Methylacetoacetyl-CoA | cytosol | 2.3.1.9, 2.3.1.16 | NZ_CP004372_1_2277660_2278862 | -
rxn00874_c0: butanoyl-CoA:acetyl-CoA C-butanoyltransferase | Acetyl-CoA + Butyryl-CoA <-> CoA + 3-Oxohexanoyl-CoA | cytosol | 2.3.1.9, 2.3.1.16 | NZ_CP004372_1_2277660_2278862 | -
rxn03249_c0: (S)-Hydroxyhexanoyl-CoA:NAD+ oxidoreductase | NAD + (S)-Hydroxyhexanoyl-CoA <-> H+ + NADH + 3-Oxohexanoyl-CoA | cytosol | 1.1.1.35 | NZ_CP004372_1_2295859_2297715 or NZ_CP004372_1_3503063_3505222 | -
rxn02680_c0: Octanoyl-CoA:acetyl-CoA C-acyltransferase | Acetyl-CoA + Octanoyl-CoA <-> CoA + 3-Oxodecanoyl-CoA | cytosol | 2.3.1.9, 2.3.1.16 | NZ_CP004372_1_2277660_2278862 | -
rxn03244_c0: (S)-Hydroxydecanoyl-CoA:NAD+ oxidoreductase | NAD + (S)-Hydroxydecanoyl-CoA <-> H+ + NADH + 3-Oxodecanoyl-CoA | cytosol | 1.1.1.35 | NZ_CP004372_1_2295859_2297715 or NZ_CP004372_1_3503063_3505222 | -
rxn02804_c0: myristoyl-CoA:acetylCoA C-myristoyltransferase | Acetyl-CoA + Myristoyl-CoA <-> CoA + 3-Oxopalmitoyl-CoA | cytosol | 2.3.1.9, 2.3.1.16 | NZ_CP004372_1_2277660_2278862 | -
rxn03239_c0: (S)-3-Hydroxyhexadecanoyl-CoA:NAD+ oxidoreductase | NAD + (S)-3-Hydroxyhexadecanoyl-CoA <-> H+ + NADH + 3-Oxopalmitoyl-CoA | cytosol | 1.1.1.35 | NZ_CP004372_1_2295859_2297715 or NZ_CP004372_1_3503063_3505222 | -
rxn03243_c0: Decanoyl-CoA:acetyl-CoA C-acyltransferase | Acetyl-CoA + Decanoyl-CoA <-> CoA + 3-Oxododecanoyl-CoA | cytosol | 2.3.1.9, 2.3.1.16 | NZ_CP004372_1_2277660_2278862 | -
rxn03242_c0: (S)-3-Hydroxydodecanoyl-CoA:NAD+ oxidoreductase | NAD + (S)-3-Hydroxydodecanoyl-CoA <-> H+ + NADH + 3-Oxododecanoyl-CoA | cytosol | 1.1.1.35 | NZ_CP004372_1_2295859_2297715 or NZ_CP004372_1_3503063_3505222 | -
rxn03248_c0: Hexanoyl-CoA:acetyl-CoA C-acyltransferase | Acetyl-CoA + Hexanoyl-CoA <-> CoA + 3-Oxooctanoyl-CoA | cytosol | 2.3.1.9, 2.3.1.16 | NZ_CP004372_1_2277660_2278862 | -
rxn03246_c0: (S)-Hydroxyoctanoyl-CoA:NAD+ oxidoreductase | NAD + (S)-Hydroxyoctanoyl-CoA <-> H+ + NADH + 3-Oxooctanoyl-CoA | cytosol | 1.1.1.35 | NZ_CP004372_1_2295859_2297715 or NZ_CP004372_1_3503063_3505222 | -
rxn03796_c0: rxn03796 | CoA + Benzoyl acetyl-CoA <-> H+ + Acetyl-CoA + Benzoyl-CoA | cytosol | 2.3.1.9, 2.3.1.16 | NZ_CP004372_1_2277660_2278862 | -
rxn05831_c0: Acyl-CoA:acetyl-CoA C-acyltransferase | Acetyl-CoA + Acyl-CoA <-> CoA + 3-Oxoacyl-CoA | cytosol | 2.3.1.9, 2.3.1.16 | NZ_CP004372_1_2277660_2278862 | -
rxn06037_c0: (3S)-3-Hydroxyacyl-CoA:NAD+ oxidoreductase | NAD + (S)-3-Hydroxyacyl-CoA <-> H+ + NADH + 3-Oxoacyl-CoA | cytosol | 1.1.1.35 | NZ_CP004372_1_2295859_2297715 or NZ_CP004372_1_3503063_3505222 | -
rxn06510_c0: Lauroyl-CoA:acetyl-CoA C-acyltransferase | Acetyl-CoA + Lauroyl-CoA <-> CoA + 3-Oxotetradecanoyl-CoA | cytosol | 2.3.1.9, 2.3.1.16 | NZ_CP004372_1_2277660_2278862 | -
rxn06777_c0: (S)-3-Hydroxytetradecanoyl-CoA:NAD+ oxidoreductase | H+ + NADH + 3-Oxotetradecanoyl-CoA -> NAD + (S)-3-Hydroxytetradecanoyl-CoA | cytosol | 1.1.1.35 | NZ_CP004372_1_2295859_2297715 or NZ_CP004372_1_3503063_3505222 | -
rxn07681_c0: rxn07681 | Acetyl-CoA + OPC6-CoA <-> CoA + 3-Oxo-OPC8-CoA | cytosol | 2.3.1.9, 2.3.1.16 | NZ_CP004372_1_2277660_2278862 | -
rxn07680_c0: rxn07680 | NAD + 3-Hydroxy-OPC8-CoA <-> H+ + NADH + 3-Oxo-OPC8-CoA | cytosol | 1.1.1.35 | NZ_CP004372_1_2295859_2297715 or NZ_CP004372_1_3503063_3505222 | -
rxn07685_c0: rxn07685 | Acetyl-CoA + OPC4-CoA <-> CoA + 3-Oxo-OPC6-CoA | cytosol | 2.3.1.9, 2.3.1.16 | NZ_CP004372_1_2277660_2278862 | -
rxn07684_c0: rxn07684 | NAD + 3-Hydroxy-OPC6-CoA <-> H+ + NADH + 3-Oxo-OPC6-CoA | cytosol | 1.1.1.35 | NZ_CP004372_1_2295859_2297715 or NZ_CP004372_1_3503063_3505222 | -
rxn07689_c0: rxn07689 | Acetyl-CoA + (+)-7-Isojasmonic acid CoA <-> CoA + 3-Oxo-OPC4-CoA | cytosol | 2.3.1.9, 2.3.1.16 | NZ_CP004372_1_2277660_2278862 | -
rxn07688_c0: rxn07688 | NAD + 3-Hydroxy-OPC4-CoA <-> H+ + NADH + 3-Oxo-OPC4-CoA | cytosol | 1.1.1.35 | NZ_CP004372_1_2295859_2297715 or NZ_CP004372_1_3503063_3505222 | -
rxn07727_c0: rxn07727 | Acetyl-CoA + (4Z,7Z,10Z,13Z,16Z,19Z)-Docosahexaenoyl-CoA <-> CoA + (6Z,9Z,12Z,15Z,18Z,21Z)-3-Oxotetracosahexa-6,9,12,15,18,21-enoyl-CoA | cytosol | 2.3.1.9, 2.3.1.16 | NZ_CP004372_1_2277660_2278862 | -
rxn07743_c0: rxn07743 | Acetyl-CoA + (4Z,7Z,10Z,13Z,16Z)-Docosapentaenoyl-CoA <-> CoA + (6Z,9Z,12Z,15Z,18Z)-3-Oxotetracosapenta-6,9,12,15,18-enoyl-CoA | cytosol | 2.3.1.9, 2.3.1.16 | NZ_CP004372_1_2277660_2278862 | -
rxn07880_c0: 7-methyl-3-oxo-6-octenoyl-CoA:acetyl-CoA C-acyltransferase | CoA + 7-Methyl-3-oxo-6-octenoyl-CoA <-> Acetyl-CoA + 5-Methylhex-4-enoyl-CoA | cytosol | 2.3.1.9, 2.3.1.16 | NZ_CP004372_1_2277660_2278862 | -
rxn07884_c0: 3-methylcrotonyl-CoA:acetyl-CoA C-acyltransferase | CoA + 5-Methyl-3-oxo-4-hexenoyl-CoA <-> H+ + Acetyl-CoA + Dimethylacryloyl-CoA | cytosol | 2.3.1.9, 2.3.1.16 | NZ_CP004372_1_2277660_2278862 | -
rxn01451_c0: (S)-3-Hydroxybutanoyl-CoA:NAD+ oxidoreductase | NAD + (S)-3-Hydroxybutyryl-CoA <-> H+ + NADH + Acetoacetyl-CoA | cytosol | 1.1.1.35 | NZ_CP004372_1_2295859_2297715 or NZ_CP004372_1_3503063_3505222 | -
rxn03287_c0: 3alpha,7alpha,24-trihydroxy-5beta-cholestanoyl-CoA:NAD+ oxidoreductase | NAD + 3alpha,7alpha,24-Trihydroxy-5beta-cholestanoyl-CoA <-> H+ + NADH + 3alpha,7alpha-Dihydroxy-5beta-24-oxocholestanoyl-CoA | cytosol | 1.1.1.35 | NZ_CP004372_1_2295859_2297715 or NZ_CP004372_1_3503063_3505222 | -
rxn03288_c0: acetyl-CoA C-acyltransferase, putative / 3-ketoacyl-CoA thiolase, putative | CoA + 3alpha,7alpha-Dihydroxy-5beta-24-oxocholestanoyl-CoA -> Propionyl-CoA + Chenodeoxyglycocholoyl-CoA | cytosol | 2.3.1.9, 2.3.1.16 | NZ_CP004372_1_2277660_2278862 | -
rxn03289_c0: 3alpha,7alpha,12alpha,24-tetrahydroxy-5beta-cholestanoyl-CoA:NAD+ oxidoreductase | NAD + 3alpha,7alpha,12alpha,24-Tetrahydroxy-5beta-cholestanoyl-CoA <-> H+ + NADH + 3alpha,7alpha,12alpha-Trihydroxy-5beta-24-oxocholestanoyl-CoA | cytosol | 1.1.1.35 | NZ_CP004372_1_2295859_2297715 or NZ_CP004372_1_3503063_3505222 | -
rxn15495_c0: 3alpha,7alpha,12alpha,24-tetrahydroxy-5beta-cholestanoyl-CoA:NAD+ oxidoreductase | NAD + (24R,25R)-3alpha,7alpha,12alpha,24-Tetrahydroxy-5beta-cholestan-26- oyl-CoA <-> H+ + NADH + 3alpha,7alpha,12alpha-Trihydroxy-5beta-24-oxocholestanoyl-CoA | cytosol | 1.1.1.35 | NZ_CP004372_1_2295859_2297715 or NZ_CP004372_1_3503063_3505222 | -
rxn03860_c0: (3S)-3-Hydroxyacyl-CoA:NAD+ oxidoreductase | NAD + (Hydroxymethylphenyl)succinyl-CoA <-> H+ + NADH + Benzoylsuccinyl-CoA | cytosol | 1.1.1.35 | NZ_CP004372_1_2295859_2297715 or NZ_CP004372_1_3503063_3505222 | -
rxn04750_c0: (S)-3-hydroxyacyl-CoA:NAD+ oxidoreductase | H+ + NADH + 3-Oxoadipyl-CoA -> NAD + (3S)-3-Hydroxyadipyl-CoA | cytosol | 1.1.1.35 | NZ_CP004372_1_2295859_2297715 or NZ_CP004372_1_3503063_3505222 | -
rxn07883_c0: 3-hydroxy-5-methylhex-4-enoyl-CoA:NAD+ oxidoreductase | NAD + 3-Hydroxy-5-methylhex-4-enoyl-CoA <-> H+ + NADH + 5-Methyl-3-oxo-4-hexenoyl-CoA | cytosol | 1.1.1.35 | NZ_CP004372_1_2295859_2297715 or NZ_CP004372_1_3503063_3505222 | -
rxn08700_c0: 3-hydroxyacyl-CoA dehydrogenase (3-oxooctadecanoyl-CoA) | NAD + (S)-3-Hydroxyoctadecanoyl-CoA -> H+ + NADH + 3-Oxostearoyl-CoA | cytosol | 1.1.1.35 | NZ_CP004372_1_2295859_2297715 or NZ_CP004372_1_3503063_3505222 | -
rxn08767_c0: 3-ketoacyl-CoA thiolase | CoA + 3-Oxostearoyl-CoA -> H+ + Acetyl-CoA + Palmitoyl-CoA | cytosol | 2.3.1.9, 2.3.1.16 | NZ_CP004372_1_2277660_2278862 | -
rxn15510_c0: 3-Hydroxy-2-methylpropanoate:NAD+ oxidoreductase | NAD + (2R)-3-hydroxy-2-methylpropanoate <-> H+ + NADH + (2S)-2-methyl-3-oxopropanoate | cytosol | 1.1.1.35 | NZ_CP004372_1_2295859_2297715 or NZ_CP004372_1_3503063_3505222 | -

Genes: NZ_CP004372_1_2277660_2278862, NZ_CP004372_1_2295859_2297715, NZ_CP004372_1_3503063_3505222